One subsystem of L_lactis_3A (DriesClose/Validation-PaRMMoSaHN), a genome-scale metabolic model of an organism or community that the file does not name: 7 reactions and 3 genes.

- 2-Oxoglutarate + L-Aspartate <-> L-Glutamate + Oxaloacetate in the cytosol. L-Aspartate:2-oxoglutarate aminotransferase (EC 2.6.1.1), encoded by EABAIN_00200 or EABAIN_00975 or EABAIN_10010.
- 2-Oxoglutarate + L-Phenylalanine <-> L-Glutamate + Phenylpyruvate in the cytosol. L-Phenylalanine:2-oxoglutarate aminotransferase (EC 2.6.1.1, 2.6.1.57, 2.6.1.27), encoded by EABAIN_00200 or EABAIN_00975 or EABAIN_10010.
- 2-Oxoglutarate + L-Tyrosine <-> L-Glutamate + p-hydroxyphenylpyruvate in the cytosol. L-Tyrosine:2-oxoglutarate aminotransferase (EC 2.6.1.1), encoded by EABAIN_00200 or EABAIN_00975 or EABAIN_10010.
- 2-Oxoglutarate + L-Cysteine <-> L-Glutamate + Mercaptopyruvate in the cytosol. L-Cysteine:2-oxoglutarate aminotransferase (EC 2.6.1.1), encoded by EABAIN_00200 or EABAIN_00975 or EABAIN_10010.
- 2-Oxoglutarate + L-Cysteate <-> L-Glutamate + 3-Sulfopyruvate in the cytosol. L-Cysteate:2-oxoglutarate aminotransferase (EC 2.6.1.1), encoded by EABAIN_00200 or EABAIN_00975 or EABAIN_10010.
- 2-Oxoglutarate + 3-Sulfinoalanine <-> L-Glutamate + 3-Sulfinopyruvate in the cytosol. 3-Sulfino-L-alanine:2-oxoglutarate aminotransferase (EC 2.6.1.1), encoded by EABAIN_00200 or EABAIN_00975 or EABAIN_10010.
- 2-Oxoglutarate + (2S,4R)-2-amino-4-hydroxypentanedioate <-> L-Glutamate + (2R)-2-hydroxy-4-oxopentanedioate in the cytosol. L-erythro-4-Hydroxyglutamate:2-oxoglutarate aminotransferase (EC 2.6.1.1), encoded by EABAIN_00200 or EABAIN_00975 or EABAIN_10010.

Genes: EABAIN_00200, EABAIN_00975, EABAIN_10010

Subsystem: L-aspartate degradation I